Inner Membrane Transport (SMP0509766)

Organism: Escherichia coli str. K-12 substr. MG1655
Category: Metabolite Pathway / Metabolic
Propagated by homology from SMP0000808

Summary:
This pathway is a compilation of Escherichia coli inner membrane transport complexes that transport compounds from the periplasmic space into the cytosol. Many compound classes are carried by these inner membrane transport complexes including sugars, amino acids, and lipids.

References:
PMID 1702779, PMID 1956284, PMID 7536291, PMID 8041620, PMID 9278503, PMID 2457575, PMID 2411636, PMID 2960675, PMID 3284790, PMID 3056518, PMID 8905232